De Novo Triacylglycerol Biosynthesis TG(16:1(9Z)/14:1(9Z)/20:3(5Z,8Z,11Z)) (SMP0021304, PW022179)

Organism: Homo sapiens
Category: Metabolite Pathway / Metabolic

Description
A triglyceride (TG, triacylglycerol, TAG, or triacylglyceride) is an ester derived from glycerol and three fatty acids. Triglycerides are the main constituents of body fat in humans and other animals, as well as vegetable fat. They are also present in the blood to enable the bidirectional transference of adipose fat and blood glucose from the liver, and are a major component of human skin oils. (Wikipedia) De novo biosynthesis of triglycerides is also known as the phosphatidic acid pathway, and it is mainly associated with the liver and adipose tissue. All membrane-localized enzymes are coloured dark green in the image. First, dihydroxyacetone phosphate (or glycerone phosphate) from glycolysis is used by the cytosolic enzyme glycerol-3-phosphate dehydrogenase [NAD(+)] to synthesize sn-glycerol 3-phosphate. Second, the mitochondrial outer membrane enzyme glycerol-3-phosphate acyltransferase esterifies an acyl-group to the sn-1 position of sn-glycerol 3-phosphate to form 1-acyl-sn-glycerol 3-phosphate (lysophosphatidic acid or LPA). The next three steps are localized to the endoplasmic reticulum membrane. The enzyme 1-acyl-sn-glycerol-3-phosphate acyltransferase converts LPA into phosphatidic acid (1,2-diacyl-sn-glycerol 3-phosphate) by esterifying an acyl-group to the sn-2 position of the glycerol backbone. Next, magnesium-dependent phosphatidate phosphatase catalyzes the conversion of phosphatidic acid into diacylglycerol. Last, the enzyme diacylglycerol O-acyltransferase synthesizes triacylglycerol from diacylglycerol and a fatty acyl-CoA.

Reactions and transport
1. NADH + Dihydroxyacetone phosphate + Hydrogen Ion => NAD + Glycerol 3-phosphate; enzyme: Glycerol-3-phosphate dehydrogenase [NAD(+)], cytoplasmic (GPD1)
2. Palmitoleyl-CoA + Glycerol 3-phosphate => Coenzyme A + LPA(16:1(9Z)/0:0); enzyme: Glycerol-3-phosphate acyltransferase 1, mitochondrial (GPAM)
3. LPA(16:1(9Z)/0:0) + Myristoleoyl-CoA => Coenzyme A + PA(16:1(9Z)/14:1(9Z)); enzyme: 1-acyl-sn-glycerol-3-phosphate acyltransferase alpha (AGPAT1)
4. Water + PA(16:1(9Z)/14:1(9Z)) => DG(16:1(9Z)/14:1(9Z)/0:0) + Phosphate; enzyme: Phosphatidate phosphatase LPIN1 (LPIN1)
5. DG(16:1(9Z)/14:1(9Z)/0:0) + Meadoyl-CoA => Coenzyme A + TG(16:1(9Z)/14:1(9Z)/20:3(5Z,8Z,11Z)); enzyme: Diacylglycerol O-acyltransferase 1 (DGAT1)

Linked pathways
Glycolysis via Dihydroxyacetone phosphate

Proteins
Glycerol-3-phosphate acyltransferase 1, mitochondrial (GPAM, Q9HCL2); Glycerol-3-phosphate dehydrogenase [NAD(+)], cytoplasmic (GPD1, P21695); 1-acyl-sn-glycerol-3-phosphate acyltransferase alpha (AGPAT1, Q99943); Diacylglycerol O-acyltransferase 1 (DGAT1, O75907); Phosphatidate phosphatase LPIN1 (LPIN1, Q14693)

Metabolites
Coenzyme A; DG(16:1(9Z)/14:1(9Z)/0:0); Dihydroxyacetone phosphate; Glycerol 3-phosphate; Hydrogen Ion; LPA(16:1(9Z)/0:0); Meadoyl-CoA; Myristoleoyl-CoA; NAD; NADH; PA(16:1(9Z)/14:1(9Z)); Palmitoleyl-CoA; Phosphate; TG(16:1(9Z)/14:1(9Z)/20:3(5Z,8Z,11Z)); Water

References
PMID 18238778, PMID 21873652, PMID 16214399, PMID 8944226, PMID 24549054, PMID 7772607, PMID 14702039, PMID 17974005